Histidine metabolism in Desulfovibrio aespoeensis (strain ATCC 700646 / DSM 10631 / Aspo-2)
Subsystem of Path2Models BMID000000141226, a genome-scale metabolic model of Desulfovibrio aespoeensis (strain ATCC 700646 / DSM 10631 / Aspo-2). It holds 16 reactions and 21 genes.
The model assigns no subsystems; reactions are grouped by the KEGG pathway of their KEGG reaction, so a group may be only a fragment of its pathway. Arrows are two-way because the pipeline did not curate directions.

1. 1-(5-phospho-D-ribosyl)-ATP:diphosphate phospho-alpha-D-ribosyl-transferase, EC 2.4.2.17
   ATP + 5-phosphoribosyl diphosphate <-> diphosphate(3-) + 1-(5-phospho-D-ribosyl)-ATP  (intracellular)
   Genes: Daes_3074 or MetaCyc_GH9Z_3132_MONOMER

2. Phosphoribosyl-ATP pyrophosphohydrolase, EC 3.6.1.31
   H(+) + diphosphate(3-) + 1-(5-phosphoribosyl)-5'-AMP <-> 1-(5-phospho-D-ribosyl)-ATP + H2O  (intracellular)
   Genes: MetaCyc_GH9Z_3131_MONOMER

3. D-erythro-1-(Imidazol-4-yl)glycerol 3-phosphate hydro-lyase, EC 4.2.1.19
   3-(imidazol-4-yl)-2-oxopropyl phosphate(2-) + H2O <-> D-erythro-1-(imidazol-4-yl)glycerol 3-phosphate(2-)  (intracellular)
   Genes: Daes_2453 or MetaCyc_GH9Z_2507_MONOMER

4. R04558, EC 2.4.2.-, 4.1.3.-
   H(+) + D-erythro-1-(imidazol-4-yl)glycerol 3-phosphate(2-) + 5-amino-1-(5-phospho-D-ribosyl)imidazole-4-carboxamide(2-) + L-glutamate <-> 5-[(5-phospho-1-deoxy-D-ribulos-1-ylimino)methylamino]-1-(5-phospho-D-ribosyl)imidazole-4-carboxamide + L-glutamine zwitterion  (intracellular)
   Genes: Daes_1374 or Daes_1991 or Daes_1375 or Daes_1992 or MetaCyc_GH9Z_2035_MONOMER

5. N-(5'-Phospho-D-ribosylformimino)-5-amino-1- (5''-phospho-D-ribosyl)-4-imidazolecarboxamide ketol-isomerase, EC 5.3.1.16
   1-(5-phospho-D-ribosyl)-5-[(5-phospho-D-ribosylamino)methylideneamino]imidazole-4-carboxamide(4-) <-> 5-[(5-phospho-1-deoxy-D-ribulos-1-ylimino)methylamino]-1-(5-phospho-D-ribosyl)imidazole-4-carboxamide  (intracellular)
   Genes: Daes_2447 or MetaCyc_GH9Z_2035_MONOMER or MetaCyc_GH9Z_2501_MONOMER

6. 1-(5-phospho-D-ribosyl)-AMP 1,6-hydrolase, EC 3.5.4.19
   1-(5-phospho-D-ribosyl)-5-[(5-phospho-D-ribosylamino)methylideneamino]imidazole-4-carboxamide(4-) <-> 1-(5-phosphoribosyl)-5'-AMP + H2O  (intracellular)
   Genes: Daes_3073 or MetaCyc_GH9Z_3131_MONOMER

7. 4-imidazolone-5-propanoate amidohydrolase, EC 3.5.2.7
   H(+) + H2O + 4-Imidazolone-5-propanoate <-> H(+) + N-formimidoyl-L-glutamate(1-)  (intracellular)

8. N-Formimino-L-glutamate formiminohydrolase, EC 3.5.3.8
   H2O + N-formimidoyl-L-glutamate(1-) <-> formamide + L-glutamate  (intracellular)
   Genes: MetaCyc_GH9Z_885_MONOMER

9. 5-Amino-2-oxopentanoate:2-oxoglutarate aminotransferase, EC 2.6.1.9
   3-(imidazol-4-yl)-2-oxopropyl phosphate(2-) + L-glutamate <-> L-histidinol phosphate(1-) + 2-oxoglutarate  (intracellular)
   Genes: Daes_2857 or Daes_3018 or MetaCyc_GH9Z_2913_MONOMER or MetaCyc_GH9Z_3076_MONOMER

10. R00270
   H(+) + H2O + 4-oxoglutaramate <-> H(+) + NH4(+) + 2-oxoglutarate  (intracellular)

11. L-histidine ammonia-lyase (urocanate-forming), EC 4.3.1.3
   NH4(+) + trans-urocanate <-> L-histidine zwitterion  (intracellular)

12. L-histidinal:NAD+ oxidoreductase, EC 1.1.1.23
   H2O + L-histidinal + NAD(+) <-> 2 H(+) + NADH(2-) + L-histidine zwitterion  (intracellular)
   Genes: Daes_1231 or MetaCyc_GH9Z_1252_MONOMER

13. L-Histidinol:NAD+ oxidoreductase, EC 1.1.1.23
   H(+) + NADH(2-) + L-histidinal <-> L-histidinol(1+) + NAD(+)  (intracellular)
   Genes: Daes_1231 or MetaCyc_GH9Z_1252_MONOMER

14. L-Histidinol-phosphate phosphohydrolase, EC 3.1.3.15
   L-histidinol(1+) + phosphate <-> L-histidinol phosphate(1-) + H2O  (intracellular)
   Genes: MetaCyc_GH9Z_2336_MONOMER

15. 4,5-Dihydro-4-oxo-5-imidazolepropanoate hydro-lyase, EC 4.2.1.49
   H(+) + 4-Imidazolone-5-propanoate <-> H(+) + H2O + trans-urocanate  (intracellular)

16. R04282
   H(+) + H2O + 4-Imidazolone-5-propanoate <-> H(+) + formyl-isoglutamine  (intracellular)

Genes: Daes_3074, MetaCyc_GH9Z_3132_MONOMER, Daes_1231, MetaCyc_GH9Z_1252_MONOMER, Daes_2857, Daes_3018, MetaCyc_GH9Z_2913_MONOMER, MetaCyc_GH9Z_3076_MONOMER, Daes_2453, MetaCyc_GH9Z_2507_MONOMER, Daes_2447, MetaCyc_GH9Z_2035_MONOMER, MetaCyc_GH9Z_2501_MONOMER, Daes_3073, MetaCyc_GH9Z_3131_MONOMER, Daes_1374, Daes_1991, Daes_1375, Daes_1992, MetaCyc_GH9Z_885_MONOMER, MetaCyc_GH9Z_2336_MONOMER